One subsystem of Gut microbiome atlas model msp_0198, a genome-scale metabolic model of Coprobacter secundus == Gabonia massiliensis (metagenomic species pangenome msp_0198): 8 reactions.
The model file names no subsystems; reactions are grouped by the subsystem or pathway that their identifiers have in BiGG, VMH, KEGG or MetaCyc, so a group may be only a fragment of its pathway.

1. acetaldehyde:NAD+ oxidoreductase (CoA-acetylating), EC 1.2.1.10
   NAD + CoA + Acetaldehyde => NADH + Acetyl-CoA + H+  (cytosol)

2. L-Phenylalanine:2-oxoglutarate aminotransferase, EC 2.6.1.1, 2.6.1.1, 2.6.1.9, 2.6.1.5, 2.6.1.57, 2.6.1.58, 2.6.1.9
   2-Oxoglutarate + L-Phenylalanine <=> L-Glutamate + Phenylpyruvate  (cytosol)

3. S-Adenosyl-L-methionine:caffeoyl-CoA 3-O-methyltransferase, EC 2.1.1.104
   S-Adenosyl-L-methionine + Caffeoyl-CoA => S-Adenosyl-homocysteine + H+ + Feruloyl-CoA  (cytosol)

4. Phenylpropanoate:NAD+ delta2-oxidoreductase, EC 1.3.1.31
   NADH + H+ + (E)-Cinnamate => NAD + Phenylpropanoate  (cytosol)

5. Phenylglyoxylate:NAD+ oxidoreductase, EC 1.2.1.58
   NAD + CoA + Benzoylformate => NADH + CO2 + Benzoyl-CoA  (cytosol)

6. 2-phenylacetamide amidohydrolase, EC 3.5.1.4
   H2O + H+ + 2-Phenylacetamide <=> NH3 + PACT  (cytosol)

7. Phenylacetate:CoA ligase, EC 6.2.1.30
   ATP + CoA + PACT => PPi + AMP + Phenylacetyl-CoA  (cytosol)

8. (S)-3-hydroxyacyl-CoA:NAD+ oxidoreductase, EC 1.1.1.35
   NADH + H+ + 3-Oxoadipyl-CoA => NAD + (3S)-3-Hydroxyadipyl-CoA  (cytosol)

Subsystem: Phenylalanine metabolism